Path2Models BMID000000141237: Glycosaminoglycan degradation
Organism: Streptococcus gordonii str. Challis substr. CH1
2 reactions and 1 gene.
The model assigns no subsystems; reactions are grouped by the KEGG pathway of their KEGG reaction, so a group may be only a fragment of its pathway. Arrows are two-way because the pipeline did not curate directions.

reaction | equation | compartment | EC | gene rule | PMID
MNXR17571_i: R07809_c | H2O + MNXM9280 <-> N-acetyl-D-galactosamine + MNXM9325 | intracellular | 3.2.1.52 | SGO_0405 | -
MNXR17572_i: R07810_c | H2O + MNXM7904 <-> N-acetyl-D-galactosamine + MNXM9325 | intracellular | 3.2.1.52 | SGO_0405 | -